Cardiolipin Biosynthesis CL(a-15:0/23:0/24:0/a-25:0) (SMP0345076)

Organism: Mus musculus
Category: Metabolite Pathway / Metabolic

Description:
Cardiolipin (CL) is an important component of the inner mitochondrial membrane where it constitutes about 20% of the total lipid composition. It is essential for the optimal function of numerous enzymes that are involved in mitochondrial energy metabolism (Wikipedia). Cardiolipin biosynthesis occurs mainly in the mitochondria, but there also exists an alternative synthesis route for CDP-diacylglycerol that takes place in the endoplasmic reticulum. This second route may supplement this pathway. All membrane-localized enzymes are coloured dark green in the image. First, dihydroxyacetone phosphate (or glycerone phosphate) from glycolysis is used by the cytosolic enzyme glycerol-3-phosphate dehydrogenase [NAD(+)] to synthesize sn-glycerol 3-phosphate. Second, the mitochondrial outer membrane enzyme glycerol-3-phosphate acyltransferase esterifies an acyl-group to the sn-1 position of sn-glycerol 3-phosphate to form 1-acyl-sn-glycerol 3-phosphate (lysophosphatidic acid or LPA). Third, the enzyme 1-acyl-sn-glycerol-3-phosphate acyltransferase converts LPA into phosphatidic acid (PA or 1,2-diacyl-sn-glycerol 3-phosphate) by esterifying an acyl-group to the sn-2 position of the glycerol backbone. PA is then transferred to the inner mitochondrial membrane to continue cardiolipin synthesis. Fourth, magnesium-dependent phosphatidate cytidylyltransferase catalyzes the conversion of PA into CDP-diacylglycerol. Fifth, CDP-diacylglycerol--glycerol-3-phosphate 3-phosphatidyltransferase synthesizes phosphatidylglycerophosphate (PGP). Sixth, phosphatidylglycerophosphatase and protein-tyrosine phosphatase dephosphorylates PGP to form phosphatidylglycerol (PG). Last, cardiolipin synthase catalyzes the synthesis of cardiolipin by transferring a phosphatidyl group from a second CDP-diacylglycerol to PG. It requires a divalent metal cation cofactor.

References:
PMID 3027100, PMID 3755721, PMID 3015943, PMID 1721057, PMID 16682971, PMID 16141072